purine and pyrimidine metabolism, purine metabolism in an organism or community that the file does not name
Subsystem of complete metabolite info (LewisLabUCSD/celegans_reconciliation), a genome-scale metabolic model of an organism or community that the file does not name. It holds 6 reactions and 3 genes.

reaction | equation | compartment | EC | gene rule | PMID
GUAPRT_c: Guanine phosphoribosyltransferase | protSfarC + GTP C10H12N5O14P3 <-> polypeptide + Glycogen, structure 3 (glycogenin-7[1,4-Glc]) | cytosol | 2.4.2.8 | Y105E8B.5 | -
PUNP1_n: Purine-nucleoside phosphorylase (Adenosine) | PhosphoL [cytosol] + Adenosine [mitochondrion] <-> qh2 [cytosol] + Adenine [nucleus] | several | 2.4.2.1 | K02D7.1 | -
PUNP3_n: guanosine phosphorylase | PhosphoL [cytosol] + Geranyl diphosphate [cytosol] <-> qh2 [cytosol] + GTP C10H12N5O14P3 [nucleus] | several | 2.4.2.1 | K02D7.1 | -
PUNP1_c: Purine-nucleoside phosphorylase (Adenosine) | phenanthrene [cytosol] + admnsyl [cytosol] <-> Ubiquinol-9 [extracellular space] + Adenine [cytosol] | several | 2.4.2.1 | K02D7.1 | -
ADPT_c: Adenine phosphoribosyltransferase | protSfarC [cytosol] + Adenine [cytosol] -> polypeptide [cytosol] + S-Adenosylmethioninamine [nucleus] | several | 2.4.2.7 | T19B4.3 | -
PUNP3_c: guanosine phosphorylase | phenanthrene [cytosol] + Glycophosphatidylinositol (GPI) signal sequence (C-terminal peptide) [cytosol] <-> Ubiquinol-9 [extracellular space] + GTP C10H12N5O14P3 [cytosol] | several | 2.4.2.1 | K02D7.1 | -